A KEGG organism pathway
Organism: Athalassotoga saccharophila (Prokaryotes > Bacteria > Thermotogota > Athalassotoga)
Projected from a reference pathway through KEGG orthologs, so not all of it need apply to this organism.

## Reaction sequence 1
1. UMP <=> UDP. ATP + UMP <=> ADP + UDP (R00158, EC 2.7.4.22). Catalysed by uridylate kinase: ATHSA_0033.
2. UDP <=> UTP. ATP + UDP <=> ADP + UTP (R00156, EC 2.7.4.6). Catalysed by nucleoside-diphosphate kinase: ATHSA_0756.
3. UTP => CTP. ATP + UTP + Ammonia <=> ADP + Orthophosphate + CTP (R00571, EC 6.3.4.2). Catalysed by CTP synthase: ATHSA_0151. Alternatively: ATP + UTP + L-Glutamine + H2O <=> ADP + Orthophosphate + CTP + L-Glutamate (R00573, EC 6.3.4.2). Catalysed by CTP synthase: ATHSA_0151.
4. CTP <=> CDP. ATP + CDP <=> ADP + CTP (R00570, EC 2.7.4.6). Catalysed by nucleoside-diphosphate kinase: ATHSA_0756.

## Reaction sequence 2
1. IMP => N6-(1,2-Dicarboxyethyl)-AMP. GTP + IMP + L-Aspartate <=> GDP + Orthophosphate + N6-(1,2-Dicarboxyethyl)-AMP (R01135, EC 6.3.4.4). Catalysed by adenylosuccinate synthase: ATHSA_1436.
2. N6-(1,2-Dicarboxyethyl)-AMP => AMP. N6-(1,2-Dicarboxyethyl)-AMP <=> Fumarate + AMP (R01083, EC 4.3.2.2). Catalysed by adenylosuccinate lyase: ATHSA_1437.
3. AMP => ADP. ATP + AMP <=> 2 ADP (R00127, EC 2.7.4.3). Catalysed by adenylate kinase: ATHSA_0079.
4. ADP => ATP. ATP + NDP <=> ADP + Nucleoside triphosphate (R00331, EC 2.7.4.6). Catalysed by nucleoside-diphosphate kinase: ATHSA_0756.

## Reaction sequence 3
1. Tetrahydrofolate => 5,10-Methylenetetrahydrofolate. 5,10-Methylenetetrahydrofolate + Glycine + H2O <=> Tetrahydrofolate + L-Serine (R00945, EC 2.1.2.1). Catalysed by glycine hydroxymethyltransferase: ATHSA_1264.
2. 5,10-Methylenetetrahydrofolate <=> 5,10-Methenyltetrahydrofolate. 5,10-Methylenetetrahydrofolate + NADP+ <=> 5,10-Methenyltetrahydrofolate + NADPH (R01220, EC 1.5.1.5). Catalysed by methylenetetrahydrofolate dehydrogenase (NADP+) / methenyltetrahydrofolate cyclohydrolase: ATHSA_0964.
3. 5,10-Methenyltetrahydrofolate <=> 10-Formyltetrahydrofolate. 5,10-Methenyltetrahydrofolate + H2O <=> 10-Formyltetrahydrofolate + H+ (R01655, EC 3.5.4.9). Catalysed by methylenetetrahydrofolate dehydrogenase (NADP+) / methenyltetrahydrofolate cyclohydrolase: ATHSA_0964; methenyltetrahydrofolate cyclohydrolase: ATHSA_0205.
4. 10-Formyltetrahydrofolate => Tetrahydrofolate. Tetrahydrofolate + Formate + ATP <=> ADP + Orthophosphate + 10-Formyltetrahydrofolate (R00943, EC 6.3.4.3). Catalysed by formate--tetrahydrofolate ligase: ATHSA_0965.

## Reaction sequence 4 (genes listed for only part of it)
1. Pantothenate => D-4'-Phosphopantothenate. ATP + Pantothenate <=> ADP + D-4'-Phosphopantothenate (R03018, EC 2.7.1.33). Catalysed by type III pantothenate kinase: ATHSA_1122.
2. D-4'-Phosphopantothenate => (R)-4'-Phosphopantothenoyl-L-cysteine. Reaction R04230 or R04231. No gene is listed for this step.
3. (R)-4'-Phosphopantothenoyl-L-cysteine => Pantetheine 4'-phosphate. Reaction R03269. No gene is listed for this step.
4. Pantetheine 4'-phosphate => Dephospho-CoA. ATP + Pantetheine 4'-phosphate <=> Diphosphate + Dephospho-CoA (R03035, EC 2.7.7.3). Catalysed by pantetheine-phosphate adenylyltransferase: ATHSA_0524.
5. Dephospho-CoA => CoA. ATP + Dephospho-CoA <=> ADP + CoA (R00130, EC 2.7.1.24). Catalysed by dephospho-CoA kinase: ATHSA_1435.

## Reaction sequence 5 (genes listed for only part of it)
1. Cob(II)yrinate a,c diamide => Adenosyl cobyrinate a,c diamide. 2 ATP + 2 Cob(II)yrinate a,c diamide + [Reduced NADPH---hemoprotein reductase] <=> 2 Triphosphate + 2 Adenosyl cobyrinate a,c diamide + [Oxidized NADPH---hemoprotein reductase] (R12184, EC 2.5.1.17). Catalysed by cob(I)alamin adenosyltransferase: ATHSA_1491; cob(I)alamin adenosyltransferase: ATHSA_0896.
2. Adenosyl cobyrinate a,c diamide => Adenosyl cobyrinate hexaamide. Adenosyl cobyrinate a,c diamide + 4 L-Glutamine + 4 ATP + 4 H2O <=> Adenosyl cobyrinate hexaamide + 4 L-Glutamate + 4 Orthophosphate + 4 ADP (R05225, EC 6.3.5.10). Catalysed by adenosylcobyric acid synthase: ATHSA_0895.
3. Adenosyl cobyrinate hexaamide => Adenosyl cobinamide. ATP + Adenosyl cobyrinate hexaamide + (R)-1-Aminopropan-2-ol <=> ADP + Orthophosphate + Adenosyl cobinamide (R07302, EC 6.3.1.10). Catalysed by adenosylcobinamide-phosphate synthase: ATHSA_0894.
4. Adenosyl cobinamide => Adenosyl cobinamide phosphate. Adenosyl cobinamide + ATP <=> Adenosyl cobinamide phosphate + ADP (R05221, EC 2.7.1.156). Catalysed by adenosylcobinamide kinase / adenosylcobinamide-phosphate guanylyltransferase: ATHSA_0892. Alternatively: Adenosyl cobinamide + GTP <=> Adenosyl cobinamide phosphate + GDP (R06558, EC 2.7.1.156). Catalysed by adenosylcobinamide kinase / adenosylcobinamide-phosphate guanylyltransferase: ATHSA_0892.
* Alternative to steps 3-4: Adenosyl cobyrinate hexaamide => Adenosyl cobinamide phosphate. Adenosyl cobyrinate hexaamide + D-1-Aminopropan-2-ol O-phosphate + ATP <=> Adenosyl cobinamide phosphate + ADP + Orthophosphate (R06529, EC 6.3.1.10). Catalysed by adenosylcobinamide-phosphate synthase: ATHSA_0894.
5. Adenosyl cobinamide phosphate => Adenosine-GDP-cobinamide. Adenosyl cobinamide phosphate + GTP <=> Adenosine-GDP-cobinamide + Diphosphate (R05222, EC 2.7.7.62). Catalysed by adenosylcobinamide kinase / adenosylcobinamide-phosphate guanylyltransferase: ATHSA_0892.
6. New starting compound: Dimethylbenzimidazole => N1-(5-Phospho-alpha-D-ribosyl)-5,6-dimethylbenzimidazole. Reaction R04148. No gene is listed for this step.
7. N1-(5-Phospho-alpha-D-ribosyl)-5,6-dimethylbenzimidazole => alpha-Ribazole. Reaction R04594. No gene is listed for this step.
8. Adenosine-GDP-cobinamide + alpha-Ribazole => Cobamide coenzyme. Cobamide coenzyme + GMP <=> Adenosine-GDP-cobinamide + alpha-Ribazole (R05223, EC 2.7.8.26). Catalysed by adenosylcobinamide-GDP ribazoletransferase: ATHSA_0891.

## Reaction sequence 6 (genes listed for only part of it)
1. Malonyl-[acyl-carrier protein] => Malonyl-[acp] methyl ester. Reaction R09543. No gene is listed for this step.
2. Malonyl-[acp] methyl ester => 3-Ketoglutaryl-[acp] methyl ester. Malonyl-[acp] methyl ester + Malonyl-[acyl-carrier protein] <=> 3-Ketoglutaryl-[acp] methyl ester + CO2 + Acyl-carrier protein (R10115, EC 2.3.1.179). Catalysed by 3-oxoacyl-[acyl-carrier-protein] synthase II: ATHSA_1684.
3. 3-Ketoglutaryl-[acp] methyl ester => 3-Hydroxyglutaryl-[acp] methyl ester. 3-Ketoglutaryl-[acp] methyl ester + NADPH + H+ <=> 3-Hydroxyglutaryl-[acp] methyl ester + NADP+ (R10116, EC 1.1.1.100). Catalysed by 3-oxoacyl-[acyl-carrier protein] reductase: ATHSA_1014, ATHSA_1304, ATHSA_1478, ATHSA_1682.
4. 3-Hydroxyglutaryl-[acp] methyl ester => Enoylglutaryl-[acp] methyl ester. 3-Hydroxyglutaryl-[acp] methyl ester <=> Enoylglutaryl-[acp] methyl ester + H2O (R10117, EC 4.2.1.59). Catalysed by 3-hydroxyacyl-[acyl-carrier-protein] dehydratase: ATHSA_1686.
5. Enoylglutaryl-[acp] methyl ester => Glutaryl-[acp] methyl ester. Reaction R10118. No gene is listed for this step.
6. Glutaryl-[acp] methyl ester => 3-Ketopimeloyl-[acp] methyl ester. Glutaryl-[acp] methyl ester + Malonyl-[acyl-carrier protein] <=> 3-Ketopimeloyl-[acp] methyl ester + CO2 + Acyl-carrier protein (R10119, EC 2.3.1.179). Catalysed by 3-oxoacyl-[acyl-carrier-protein] synthase II: ATHSA_1684.
7. 3-Ketopimeloyl-[acp] methyl ester => 3-Hydroxypimeloyl-[acp] methyl ester. 3-Ketopimeloyl-[acp] methyl ester + NADPH + H+ <=> 3-Hydroxypimeloyl-[acp] methyl ester + NADP+ (R10120, EC 1.1.1.100). Catalysed by 3-oxoacyl-[acyl-carrier protein] reductase: ATHSA_1014, ATHSA_1304, ATHSA_1478, ATHSA_1682.
8. 3-Hydroxypimeloyl-[acp] methyl ester => Enoylpimeloyl-[acp] methyl ester. 3-Hydroxypimeloyl-[acp] methyl ester <=> Enoylpimeloyl-[acp] methyl ester + H2O (R10121, EC 4.2.1.59). Catalysed by 3-hydroxyacyl-[acyl-carrier-protein] dehydratase: ATHSA_1686.
9. Enoylpimeloyl-[acp] methyl ester => Pimeloyl-[acyl-carrier protein] methyl ester. Reaction R10122. No gene is listed for this step.
10. Pimeloyl-[acyl-carrier protein] methyl ester => Pimeloyl-[acyl-carrier protein]. Reaction R09725. No gene is listed for this step.

## Reaction sequence 7 (genes listed for only part of it)
1. L-Glutamine => Carbamoyl phosphate. Reaction R00575. No gene is listed for this step.
2. Carbamoyl phosphate => N-Carbamoyl-L-aspartate. Carbamoyl phosphate + L-Aspartate <=> Orthophosphate + N-Carbamoyl-L-aspartate (R01397, EC 2.1.3.2). Catalysed by aspartate carbamoyltransferase catalytic subunit: ATHSA_0199.
3. N-Carbamoyl-L-aspartate => (S)-Dihydroorotate. (S)-Dihydroorotate + H2O <=> N-Carbamoyl-L-aspartate (R01993, EC 3.5.2.3). Catalysed by dihydroorotase: ATHSA_0198.
4. (S)-Dihydroorotate => Orotate. (S)-Dihydroorotate + NAD+ <=> Orotate + H+ + NADH (R01869, EC 1.3.1.14). Catalysed by dihydroorotate dehydrogenase electron transfer subunit: ATHSA_0197; dihydroorotate dehydrogenase (NAD+) catalytic subunit: ATHSA_0196.
5. Orotate + 5-Phospho-alpha-D-ribose 1-diphosphate => Orotidine 5'-phosphate. Orotidine 5'-phosphate + Diphosphate <=> Orotate + 5-Phospho-alpha-D-ribose 1-diphosphate (R01870, EC 2.4.2.10). Catalysed by orotate phosphoribosyltransferase: ATHSA_0194, ATHSA_1675.
6. Orotidine 5'-phosphate => UMP. Orotidine 5'-phosphate <=> UMP + CO2 (R00965, EC 4.1.1.23). Catalysed by orotidine-5'-phosphate decarboxylase: ATHSA_0195.

## Reaction sequence 8 (genes listed for only part of it)
1. L-Valine <=> 3-Methyl-2-oxobutanoic acid. L-Valine + 2-Oxoglutarate <=> 3-Methyl-2-oxobutanoic acid + L-Glutamate (R01214, EC 2.6.1.42). Catalysed by branched-chain amino acid aminotransferase: ATHSA_0490.
2. 3-Methyl-2-oxobutanoic acid => 2-Dehydropantoate. 5,10-Methylenetetrahydrofolate + 3-Methyl-2-oxobutanoic acid + H2O <=> Tetrahydrofolate + 2-Dehydropantoate (R01226, EC 2.1.2.11). Catalysed by 3-methyl-2-oxobutanoate hydroxymethyltransferase: ATHSA_1794.
3. 2-Dehydropantoate => (R)-Pantoate. Reaction R02472. No gene is listed for this step.
4. New starting compound: L-Aspartate => beta-Alanine. L-Aspartate <=> beta-Alanine + CO2 (R00489, EC 4.1.1.11). Catalysed by aspartate 1-decarboxylase: ATHSA_1330.
5. (R)-Pantoate + beta-Alanine => Pantothenate. ATP + (R)-Pantoate + beta-Alanine <=> AMP + Diphosphate + Pantothenate (R02473, EC 6.3.2.1). Catalysed by pantoate--beta-alanine ligase: ATHSA_1925.

## Further reactions
* L-Glutamate => L-Glutamyl-tRNA(Glu). tRNA(Glu) + L-Glutamate + ATP <=> L-Glutamyl-tRNA(Glu) + Diphosphate + AMP (R05578, EC 6.1.1.17, 6.1.1.24). Catalysed by glutamyl-tRNA synthetase: ATHSA_1884; nondiscriminating glutamyl-tRNA synthetase: ATHSA_1884, ATHSA_0683.
* Riboflavin => FMN. ATP + Riboflavin <=> ADP + FMN (R00549, EC 2.7.1.26). Catalysed by riboflavin kinase / FMN adenylyltransferase: ATHSA_1467.
* FMN => FAD. ATP + FMN <=> Diphosphate + FAD (R00161, EC 2.7.7.2). Catalysed by riboflavin kinase / FMN adenylyltransferase: ATHSA_1467.
* L-Tyrosine => Iminoglycine. L-Tyrosine + S-Adenosyl-L-methionine + Reduced acceptor <=> Iminoglycine + 4-Cresol + 5'-Deoxyadenosine + L-Methionine + Acceptor (R10246, EC 4.1.99.19). Catalysed by 2-iminoacetate synthase: ATHSA_1935.
* 1,4-Dihydroxy-2-naphthoate + all-trans-Polyprenyl diphosphate => Demethylmenaquinol. all-trans-Polyprenyl diphosphate + 1,4-Dihydroxy-2-naphthoate <=> Demethylmenaquinol + Diphosphate + CO2 (R10757, EC 2.5.1.74). Catalysed by 1,4-dihydroxy-2-naphthoate polyprenyltransferase: ATHSA_1219.
* Demethylmenaquinol => Menaquinol. Demethylmenaquinol + S-Adenosyl-L-methionine <=> Menaquinol + S-Adenosyl-L-homocysteine (R09736, EC 2.1.1.163). Catalysed by demethylmenaquinone methyltransferase / 2-methoxy-6-polyprenyl-1,4-benzoquinol methylase: ATHSA_1389.
* 2-Methoxy-6-all-trans-polyprenyl-1,4-benzoquinol => 5-Methoxy-2-methyl-3-(all-trans-polyprenyl)benzene-1,4-diol. S-Adenosyl-L-methionine + 2-Methoxy-6-all-trans-polyprenyl-1,4-benzoquinol <=> S-Adenosyl-L-homocysteine + 5-Methoxy-2-methyl-3-(all-trans-polyprenyl)benzene-1,4-diol (R09737, EC 2.1.1.201). Catalysed by demethylmenaquinone methyltransferase / 2-methoxy-6-polyprenyl-1,4-benzoquinol methylase: ATHSA_1389.
* Nicotinate D-ribonucleotide => Deamino-NAD+. ATP + Nicotinate D-ribonucleotide <=> Diphosphate + Deamino-NAD+ (R03005, EC 2.7.7.18). Catalysed by nicotinate-nucleotide adenylyltransferase: ATHSA_0745.
* Deamino-NAD+ => NAD+. ATP + Deamino-NAD+ + L-Glutamine + H2O <=> AMP + Diphosphate + NAD+ + L-Glutamate (R00257, EC 6.3.5.1). Catalysed by NAD+ synthase (glutamine-hydrolysing): ATHSA_1444.
* D-Fructose 6-phosphate => D-Mannose 6-phosphate. D-Mannose 6-phosphate <=> D-Fructose 6-phosphate (R00772, EC 5.3.1.8). Catalysed by mannose-6-phosphate isomerase: ATHSA_1867.
* 6-(Hydroxymethyl)-7,8-dihydropterin => Dihydropteroate. 6-(Hydroxymethyl)-7,8-dihydropterin + 4-Aminobenzoate <=> Dihydropteroate + H2O (R03066, EC 2.5.1.15). Catalysed by dihydropteroate synthase: ATHSA_1442.
* 6-Hydroxymethyl-7,8-dihydropterin diphosphate => Dihydropteroate. 6-Hydroxymethyl-7,8-dihydropterin diphosphate + 4-Aminobenzoate <=> Diphosphate + Dihydropteroate (R03067, EC 2.5.1.15). Catalysed by dihydropteroate synthase: ATHSA_1442.
* Dihydropteroate => Dihydrofolate. ATP + Dihydropteroate + L-Glutamate <=> ADP + Orthophosphate + Dihydrofolate (R02237, EC 6.3.2.12, 6.3.2.17). Catalysed by dihydrofolate synthase / folylpolyglutamate synthase: ATHSA_1138.
* Dihydrofolate <=> Tetrahydrofolate. Tetrahydrofolate + NAD+ <=> Dihydrofolate + NADH + H+ (R00936, EC 1.5.1.3). Catalysed by dihydrofolate reductase: ATHSA_1323.
* Dihydrofolate <=> Tetrahydrofolate. Tetrahydrofolate + NADP+ <=> Dihydrofolate + NADPH + H+ (R00939, EC 1.5.1.3). Catalysed by dihydrofolate reductase: ATHSA_1323.
* beta-D-Glucuronoside => D-Glucuronate. H2O + beta-D-Glucuronoside <=> D-Glucuronate + Alcohol (R01478, EC 3.2.1.31). Catalysed by beta-glucuronidase: ATHSA_0701.
* Thiamine => Thiamin diphosphate. ATP + Thiamine <=> AMP + Thiamin diphosphate (R00619, EC 2.7.6.2). Catalysed by thiamine pyrophosphokinase: ATHSA_0749.
* Dethiobiotin => Biotin. Dethiobiotin + Sulfur donor + 2 S-Adenosyl-L-methionine + 2 e- + 2 H+ <=> Biotin + 2 L-Methionine + 2 5'-Deoxyadenosine (R01078, EC 2.8.1.6). Catalysed by biotin synthase: ATHSA_1933.
* (2R)-O-Phospho-3-sulfolactate => (2R)-3-Sulfolactate. (2R)-O-Phospho-3-sulfolactate + H2O <=> (2R)-3-Sulfolactate + Orthophosphate (R05789, EC 3.1.3.71). Catalysed by 2-phosphosulfolactate phosphatase: ATHSA_1249.
* Molybdopterin => Adenylated molybdopterin. ATP + Molybdopterin <=> Diphosphate + Adenylated molybdopterin (R09726, EC 2.7.7.75). Catalysed by molybdopterin adenylyltransferase: ATHSA_1655.
* Adenylated molybdopterin => Molybdoenzyme molybdenum cofactor. Adenylated molybdopterin + Molybdate <=> Molybdoenzyme molybdenum cofactor + AMP + H2O (R09735, EC 2.10.1.1). Catalysed by molybdopterin molybdotransferase: ATHSA_1654.
* Octanoyl-[acp] => [Glycine cleavage system H]-N6-octanoyl-L-lysine. Octanoyl-[acp] + Glycine cleavage system H <=> [Glycine cleavage system H]-N6-octanoyl-L-lysine + Acyl-carrier protein (R12428, EC 2.3.1.181). Catalysed by lipoyl(octanoyl) transferase: ATHSA_0024.
* D-Ribose 5-phosphate + D-Glyceraldehyde 3-phosphate + L-Glutamine => Pyridoxal phosphate. D-Ribose 5-phosphate + D-Glyceraldehyde 3-phosphate + L-Glutamine <=> Pyridoxal phosphate + L-Glutamate + 3 H2O + Orthophosphate (R10089, EC 4.3.3.6). Catalysed by pyridoxal 5'-phosphate synthase pdxS subunit: ATHSA_1124; pyridoxal 5'-phosphate synthase pdxT subunit: ATHSA_1123.
* 2,3-Dimethyl-5-phytylquinol <=> gamma-Tocopherol (R07502, EC 5.5.1.24). Catalysed by tocopherol cyclase: ATHSA_1559.
* 2-Methyl-6-phytylquinol <=> delta-Tocopherol (R07503, EC 5.5.1.24). Catalysed by tocopherol cyclase: ATHSA_1559.
* Phylloquinone => Phylloquinol. Phylloquinone + NADH + H+ <=> Phylloquinol + NAD+ (R03816, EC 1.6.5.2). Catalysed by NAD(P)H dehydrogenase (quinone): ATHSA_1221.
* GTP => 7,8-Dihydroneopterin 3'-triphosphate. GTP + H2O <=> 7,8-Dihydroneopterin 3'-triphosphate + Formate (R00424, EC 3.5.4.16). Catalysed by GTP cyclohydrolase IB: ATHSA_1170.
* 7,8-Dihydroneopterin 3'-triphosphate => 6-Pyruvoyltetrahydropterin. 7,8-Dihydroneopterin 3'-triphosphate <=> 6-Pyruvoyltetrahydropterin + Triphosphate (R04286, EC 4.2.3.12). Catalysed by 6-pyruvoyltetrahydropterin/6-carboxytetrahydropterin synthase: ATHSA_0478.
* Menaquinone => Menaquinol. Menaquinone + H+ + NADH <=> Menaquinol + NAD+ (R02964, EC 1.6.5.2). Catalysed by NAD(P)H dehydrogenase (quinone): ATHSA_1221.
* NAD+ => NADP+. ATP + NAD+ <=> ADP + NADP+ (R00104, EC 2.7.1.23). Catalysed by NAD+ kinase: ATHSA_1266.
* 6-Hydroxymethyl-7,8-dihydropterin diphosphate => N-[(7,8-Dihydropterin-6-yl)methyl]-4-(beta-D-ribofuranosyl)aniline 5'-phosphate. 6-Hydroxymethyl-7,8-dihydropterin diphosphate + 4-(beta-D-Ribofuranosyl)aniline 5'-phosphate <=> N-[(7,8-Dihydropterin-6-yl)methyl]-4-(beta-D-ribofuranosyl)aniline 5'-phosphate + Diphosphate (R10339, EC 2.5.1.105). Catalysed by 7,8-dihydropterin-6-yl-methyl-4-(beta-D-ribofuranosyl)aminobenzene 5'-phosphate synthase: ATHSA_1912.
* Dihydrofolate <=> Folate. Dihydrofolate + NAD+ <=> Folate + NADH + H+ (R02235, EC 1.5.1.3). Catalysed by dihydrofolate reductase: ATHSA_1323.
* Folate => Tetrahydrofolate. Tetrahydrofolate + 2 NAD+ <=> Folate + 2 NADH + 2 H+ (R00937, EC 1.5.1.3). Catalysed by dihydrofolate reductase: ATHSA_1323.
* Tetrahydrofolate <=> THF-L-glutamate. ATP + Tetrahydrofolate + L-Glutamate <=> ADP + Orthophosphate + THF-L-glutamate (R00942, EC 6.3.2.17). Catalysed by dihydrofolate synthase / folylpolyglutamate synthase: ATHSA_1138.
* Folate => Tetrahydrofolate. Tetrahydrofolate + 2 NADP+ <=> Folate + 2 NADPH + 2 H+ (R00940, EC 1.5.1.3). Catalysed by dihydrofolate reductase: ATHSA_1323.
* Dihydrofolate <=> Folate. Dihydrofolate + NADP+ <=> Folate + NADPH + H+ (R02236, EC 1.5.1.3). Catalysed by dihydrofolate reductase: ATHSA_1323.
* Enzyme N6-(dihydrolipoyl)lysine <=> Enzyme N6-(lipoyl)lysine. Enzyme N6-(dihydrolipoyl)lysine + NAD+ <=> Enzyme N6-(lipoyl)lysine + NADH + H+ (R07618, EC 1.8.1.4). Catalysed by dihydrolipoyl dehydrogenase: ATHSA_0325, ATHSA_0345, ATHSA_1967.
* L-Methionine => S-Adenosyl-L-methionine. Orthophosphate + Diphosphate + S-Adenosyl-L-methionine <=> ATP + L-Methionine + H2O (R00177, EC 2.5.1.6). Catalysed by S-adenosylmethionine synthetase: ATHSA_0815.
* Nicotinamide => Nicotinate. Nicotinamide + H2O <=> Nicotinate + Ammonia (R01268, EC 3.5.1.19). Catalysed by nicotinamidase/pyrazinamidase: ATHSA_1126.
* Nicotinate => Nicotinate D-ribonucleotide. Nicotinate D-ribonucleotide + Diphosphate + ADP + Orthophosphate <=> Nicotinate + 5-Phospho-alpha-D-ribose 1-diphosphate + ATP + H2O + H+ (R01724, EC 6.3.4.21). Catalysed by nicotinate phosphoribosyltransferase: ATHSA_1125.
* Cob(I)alamin => Cobamide coenzyme. ATP + Cob(I)alamin <=> Triphosphate + Cobamide coenzyme (R01492, EC 2.5.1.17). Catalysed by cob(I)alamin adenosyltransferase: ATHSA_1491; cob(I)alamin adenosyltransferase: ATHSA_0896.
* 7,8-Dihydrobiopterin => Tetrahydrobiopterin. Tetrahydrobiopterin + NADP+ <=> 7,8-Dihydrobiopterin + NADPH + H+ (R11765, EC 1.5.1.3). Catalysed by dihydrofolate reductase: ATHSA_1323.
* THF-polyglutamate <=> THF-polyglutamate. ATP + THF-polyglutamate(n) + L-Glutamate <=> ADP + Orthophosphate + THF-polyglutamate(n+1) (R04241, EC 6.3.2.17). Catalysed by dihydrofolate synthase / folylpolyglutamate synthase: ATHSA_1138.

## Other genes on the map
* ATHSA_1443: bifunctional folate synthesis protein [K00950; EC 2.7.6.3]

The pathway described above: Biosynthesis of cofactors - Athalassotoga saccharophila
KEGG pathway asac01240
Class: Pathway map

## Modules complete in this genome
* Adenine ribonucleotide biosynthesis, IMP => ADP,ATP (M00049)
* Pyrimidine ribonucleotide biosynthesis, UMP => UDP/UTP,CDP/CTP (M00052)
* C1-unit interconversion, prokaryotes (M00140)
* Coenzyme A biosynthesis, pantothenate => CoA (M00120)
* Pyridoxal phosphate biosynthesis, R5P + glyceraldehyde-3P + glutamine => pyridoxal-P (M00916)
